One subsystem of KBase model GCF_000092385.1, a genome-scale metabolic model of Streptomyces bingchenggensis BCW-1: 49 reactions and 38 genes.
The model file names no subsystems; reactions are grouped by the subsystem or pathway that their identifiers have in BiGG, VMH, KEGG or MetaCyc, so a group may be only a fragment of its pathway.

reaction | equation | compartment | EC | gene rule | PMID
ATP:CMP phosphotransferase | ATP + CMP + H+ <-> ADP + CDP | cytosol | 2.7.4.14, 2.7.4.25 | SBI_RS40555 | -
2'-Deoxycytidine diphosphate:oxidized-thioredoxin 2'-oxidoreductase | CDP + trdrd -> H2O + dCDP + trdox | cytosol | 1.17.4.1 | SBI_RS19585 or SBI_RS19580 | -
ATP:dCDP phosphotransferase | ATP + dCDP <-> ADP + dCTP | cytosol | 2.7.4.6 | SBI_RS34995 | -
dCTP aminohydrolase | H2O + H+ + dCTP -> NH3 + dUTP | cytosol | 3.5.4.13 | SBI_RS27670 | -
ATP:dUDP phosphotransferase | ATP + dUDP <-> ADP + dUTP | cytosol | 2.7.4.6 | SBI_RS34995 | -
dUTP nucleotidohydrolase | H2O + dUTP -> PPi + 2 H+ + dUMP | cytosol | 3.6.1.19, 3.6.1.23 | SBI_RS15930 | -
ATP:deoxyuridine 5'-phosphotransferase | ATP + Deoxyuridine <-> ADP + H+ + dUMP | cytosol | 2.7.1.21 | SBI_RS16005 | -
2'-Deoxyuridine 5'-monophosphate phosphohydrolase | H2O + dUMP -> Phosphate + Deoxyuridine | cytosol | 3.1.3.5 | SBI_RS24605 | -
deoxyuridine:orthophosphate 2-deoxy-D-ribosyltransferase | Phosphate + Deoxyuridine <-> Uracil + deoxyribose-1-phosphate | cytosol | 2.4.2.1, 2.4.2.23, 2.4.2.3 | SBI_RS22640 | -
uracil hydro-lyase (adding D-ribose 5-phosphate;pseudouridine-5'-phosphate-forming) | Uracil + ribose-5-phosphate -> H2O + Pseudouridine 5'-phosphate | cytosol | 3.2.-.-, 4.2.1.70 | (SBI_RS30570 and SBI_RS16615) or (SBI_RS38805 and SBI_RS40540) | -
UMP:diphosphate phospho-alpha-D-ribosyltransferase | Uracil + PRPP -> PPi + H+ + UMP | cytosol | 2.4.2.9 | SBI_RS25585 | -
Uridine 5'-monophosphate phosphohydrolase | H2O + UMP -> Phosphate + Uridine | cytosol | 3.1.3.5 | SBI_RS24605 | -
GTP:uridine 5'-phosphotransferase | GTP + Uridine <-> GDP + H+ + UMP | cytosol | 2.7.1.48 | SBI_RS39390 | -
ATP:uridine 5'-phosphotransferase | ATP + Uridine <-> ADP + H+ + UMP | cytosol | 2.7.1.48 | SBI_RS39390 | -
ITP:uridine 5'-phosphotransferase | ITP + Uridine <-> H+ + IDP + UMP | cytosol | 2.7.1.48 | SBI_RS39390 | -
ITP:cytidine 5'-phosphotransferase | ITP + Cytidine <-> CMP + H+ + IDP | cytosol | 2.7.1.48 | SBI_RS40555 | -
Cytidine aminohydrolase | H2O + H+ + Cytidine <-> NH3 + Uridine | cytosol | 3.5.4.5 | SBI_RS06830 and SBI_RS04375 and SBI_RS22815 | -
thymidine:phosphate deoxy-alpha-D-ribosyltransferase | Phosphate + Thymidine <-> Thymine + deoxyribose-1-phosphate | cytosol | 2.4.2.2, 2.4.2.4 | SBI_RS22810 | -
5,10-Methylenetetrahydrofolate:dUMP C-methyltransferase | 5-10-Methylenetetrahydrofolate + dUMP -> dTMP + Dihydrofolate | cytosol | 2.1.1.45 | SBI_RS02655 | -
Thymidylate 5'-phosphohydrolase | H2O + dTMP -> Phosphate + Thymidine | cytosol | 3.1.3.35, 3.1.3.5 | SBI_RS24605 | -
ATP:thymidine 5'-phosphotransferase | ATP + Thymidine <-> ADP + H+ + dTMP | cytosol | 2.7.1.21 | SBI_RS16005 | -
ATP:dTMP phosphotransferase | ATP + H+ + dTMP <-> ADP + dTDP | cytosol | 2.7.4.12, 2.7.4.13, 2.7.4.9 | SBI_RS28770 | -
ATP:dTDP phosphotransferase | ATP + dTDP <-> ADP + TTP | cytosol | 2.7.4.6 | SBI_RS34995 | -
ATP:dCMP phosphotransferase | ATP + H+ + dCMP <-> ADP + dCDP | cytosol | 2.7.4.14, 2.7.4.25 | SBI_RS40555 | -
NADPH:oxidized-thioredoxin oxidoreductase | NADPH + H+ + trdox <-> NADP + trdrd | cytosol | 1.6.4.5, 1.8.1.9 | SBI_RS09275 and SBI_RS29870 and SBI_RS11210 and SBI_RS26355 and SBI_RS13135 and SBI_RS00230 | -
2'-Deoxyuridine 5'-diphosphate:oxidized-thioredoxin 2'-oxidoreductase | UDP + trdrd -> H2O + dUDP + trdox | cytosol | 1.17.4.1 | SBI_RS19585 or SBI_RS19580 | -
ATP:CDP phosphotransferase | ATP + CDP <-> ADP + CTP | cytosol | 2.7.4.6 | SBI_RS34995 | -
UTP:ammonia ligase(ADP-forming) | ATP + NH3 + UTP <-> ADP + Phosphate + CTP + 2 H+ | cytosol | 6.3.4.2 | SBI_RS13700 | -
CTP aminohydrolase | H2O + CTP + H+ -> NH3 + UTP | cytosol | 3.5.4.13 | SBI_RS27670 | -
UTP:L-glutamine amido-ligase (ADP-forming) | H2O + ATP + L-Glutamine + UTP -> ADP + Phosphate + L-Glutamate + CTP + 2 H+ | cytosol | 6.3.4.2 | SBI_RS13700 | -
UTP:cytidine 5'-phosphotransferase | UTP + Cytidine <-> UDP + CMP + H+ | cytosol | 2.7.1.48 | SBI_RS39390 | -
ATP:UDP phosphotransferase | ATP + UDP <-> ADP + UTP | cytosol | 2.7.4.6 | SBI_RS34995 | -
2'-Deoxycytidine 5'-monophosphate phosphohydrolase | H2O + dCMP -> Phosphate + Deoxycytidine | cytosol | 3.1.3.-, 3.1.3.5 | SBI_RS24605 | -
Deoxycytidine aminohydrolase | H2O + H+ + Deoxycytidine -> NH3 + Deoxyuridine | cytosol | 3.5.4.14, 3.5.4.5 | SBI_RS06830 and SBI_RS04375 and SBI_RS22815 | -
Cytosine aminohydrolase | H2O + H+ + Cytosine -> NH3 + Uracil | cytosol | 3.5.4.1 | SBI_RS30215 | -
Orotidine-5'-phosphate:diphosphate phospho-alpha-D-ribosyl-transferase | PRPP + Orotate -> PPi + H+ + Orotidylic acid | cytosol | 2.4.2.10 | SBI_RS27825 | -
orotidine-5'-phosphate carboxy-lyase (UMP-forming) | H+ + Orotidylic acid -> CO2 + UMP | cytosol | 4.1.1.23 | SBI_RS11415 | -
(S)-Dihydroorotate amidohydrolase | H2O + S-Dihydroorotate <-> H+ + N-Carbamoyl-L-aspartate | cytosol | 3.5.2.3 | SBI_RS11440 | -
Cytidine-5'-monophosphate phosphohydrolase | H2O + CMP -> Phosphate + Cytidine | cytosol | 3.1.3.5, 3.1.3.91 | SBI_RS24605 | -
GTP:cytidine 5'-phosphotransferase | GTP + Cytidine <-> GDP + CMP + H+ | cytosol | 2.7.1.-, 2.7.1.48 | SBI_RS39390 | -
ATP:cytidine 5'-phosphotransferase | ATP + Cytidine <-> ADP + CMP + H+ | cytosol | 2.7.1.-, 2.7.1.213, 2.7.1.48 | SBI_RS39390 | -
5-Methylcytosine aminohydrolase | H2O + H+ + 5-Methylcytosine -> NH3 + Thymine | cytosol | 3.5.4.1 | SBI_RS30215 | -
P1,P4-bis(5'-uridyl)-tetraphosphate uridylohydrolase | H2O + UppppU -> UTP + H+ + UMP | cytosol | 3.6.1.17 | SBI_RS35250 | -
hydrogen-carbonate:L-glutamine amido-ligase (ADP-forming, carbamate-phosphorylating) | H2O + 2 ATP + L-Glutamine + H2CO3 -> 2 ADP + Phosphate + L-Glutamate + 2 H+ + Carbamoylphosphate | cytosol | 6.3.5.5 | SBI_RS11430 and SBI_RS11425 | -
Carbamoyl-phosphate:L-aspartate carbamoyltransferase | L-Aspartate + Carbamoylphosphate -> Phosphate + H+ + N-Carbamoyl-L-aspartate | cytosol | 2.1.3.2 | SBI_RS11445 | -
5,6-Dihydrouracil amidohydrolase | H2O + Hydrouracil -> H+ + 3-Ureidopropanoate | cytosol | 3.5.2.2 | SBI_RS14035 | -
N-Carbamoyl-beta-alanine amidohydrolase | H2O + 2 H+ + 3-Ureidopropanoate -> CO2 + NH3 + beta-Alanine | cytosol | 3.5.1.6 | SBI_RS01160 | -
5,6-Dihydrothymine amidohydrolase | H2O + Dihydrothymine -> H+ + 3-Ureidoisobutyrate | cytosol | 3.5.2.2 | SBI_RS14035 | -
3-Ureidoisobutyrate amidohydrolase | H2O + 2 H+ + 3-Ureidoisobutyrate -> CO2 + NH3 + 3-Aminoisobutanoate | cytosol | 3.5.1.6 | SBI_RS01160 | -

Genes: SBI_RS40555, SBI_RS34995, SBI_RS01160, SBI_RS24605, SBI_RS11415, SBI_RS30215, SBI_RS27825, SBI_RS11440, SBI_RS39390, SBI_RS22810, SBI_RS16005, SBI_RS30570, SBI_RS16615, SBI_RS38805, SBI_RS40540, SBI_RS25585, SBI_RS13700, SBI_RS11445, SBI_RS35250, SBI_RS27670, SBI_RS11430, SBI_RS11425, SBI_RS06830, SBI_RS04375, SBI_RS22815, SBI_RS14035, SBI_RS19585, SBI_RS19580, SBI_RS22640, SBI_RS15930, SBI_RS28770, SBI_RS09275, SBI_RS29870, SBI_RS11210, SBI_RS26355, SBI_RS13135, SBI_RS00230, SBI_RS02655

Subsystem: Pyrimidine metabolism